One subsystem of Gut microbiome atlas model msp_0835, a genome-scale metabolic model of Clostridiales bacterium 41 21 two genomes (metagenomic species pangenome msp_0835): 3 reactions.
The model file names no subsystems; reactions are grouped by the subsystem or pathway that their identifiers have in BiGG, VMH, KEGG or MetaCyc, so a group may be only a fragment of its pathway.

1. D-threo-2,4-diaminopentanoate:NADP+ oxidoreductase(phosphorylating), EC 1.2.1.12, 1.4.1.12
   H2O + NADP + 2,4-Diaminopentanoate <-> NADPH + NH3 + H+ + 2-Amino-4-oxopentanoate  (cytosol)

2. D-Ornithine:2-oxoglutarate aminotransferase, EC 2.6.1.21
   D-Ornithine + 2-Oxo acid <-> H+ + 2-Oxo-5-aminovalerate + D-Amino acid  (cytosol)

3. D-Arginine:2-oxoglutarate aminotransferase, EC 2.6.1.21
   D-Arginine + 2-Oxo acid <-> H+ + 2-Oxo-5-guanidinopentanoate + D-Amino acid  (cytosol)

Subsystem: D-Arginine and D-ornithine metabolism